Path2Models BMID000000141355: Butirosin and neomycin biosynthesis
Organism: Helicobacter mustelae (strain ATCC 43772 / LMG 18044 / NCTC 12198 / 12198)
1 reaction and 1 gene.
The model assigns no subsystems; reactions are grouped by the KEGG pathway of their KEGG reaction, so a group may be only a fragment of its pathway. Arrows are two-way because the pipeline did not curate directions.

- H(+) + beta-D-glucose 6-phosphate(2-) + ADP ⇌ ATP + D-glucopyranose in the intracellular. ATP:D-glucose 6-phosphotransferase (EC 2.7.1.1, 2.7.1.2), encoded by HMU04980.